A KEGG organism pathway
Organism: Polynucleobacter sp. KF022 (Prokaryotes > Bacteria > Betaproteobacteria > Polynucleobacter)
The steps and any description are KEGG's general ones. This genome's genes are matched to them by orthology.
Only part of this genome's gene assignments is listed here.

Reaction sequence 1:
(1) Glycerone phosphate <=> D-Glyceraldehyde 3-phosphate. D-Glyceraldehyde 3-phosphate <=> Glycerone phosphate (R01015, EC 5.3.1.1). Catalysed by triosephosphate isomerase (TIM): tpiA (PKF022_10400).
(2) D-Glyceraldehyde 3-phosphate <=> 3-Phospho-D-glyceroyl phosphate. D-Glyceraldehyde 3-phosphate + Orthophosphate + NAD+ <=> 3-Phospho-D-glyceroyl phosphate + NADH + H+ (R01061, EC 1.2.1.12). Catalysed by glyceraldehyde 3-phosphate dehydrogenase (phosphorylating): hexC (PKF022_02340).
(3) 3-Phospho-D-glyceroyl phosphate <=> 3-Phospho-D-glycerate. ATP + 3-Phospho-D-glycerate <=> ADP + 3-Phospho-D-glyceroyl phosphate (R01512, EC 2.7.2.3). Catalysed by phosphoglycerate kinase: pgk (PKF022_16260).
(4) 3-Phospho-D-glycerate <=> 2-Phospho-D-glycerate. 2-Phospho-D-glycerate <=> 3-Phospho-D-glycerate (R01518, EC 5.4.2.11). Catalysed by 2,3-bisphosphoglycerate-dependent phosphoglycerate mutase: gpmA (PKF022_17480); 2,3-bisphosphoglycerate-dependent phosphoglycerate mutase: gpmB (PKF022_18390).
(5) 2-Phospho-D-glycerate <=> Phosphoenolpyruvate. 2-Phospho-D-glycerate <=> Phosphoenolpyruvate + H2O (R00658, EC 4.2.1.11). Catalysed by enolase 1/2/3: eno (PKF022_09610).
(6) Phosphoenolpyruvate => Pyruvate. ATP + Pyruvate <=> ADP + Phosphoenolpyruvate (R00200, EC 2.7.1.40). Catalysed by pyruvate kinase: pykA (PKF022_16250).

Reaction sequence 2:
(1) Acetyl-CoA + Oxaloacetate <=> Citrate. Citrate + CoA <=> Acetyl-CoA + H2O + Oxaloacetate (R00351, EC 2.3.3.1). Catalysed by citrate synthase: gltA (PKF022_07950).
(2) Citrate => cis-Aconitate. Citrate <=> cis-Aconitate + H2O (R01325, EC 4.2.1.3). Catalysed by aconitate hydratase 2 / 2-methylisocitrate dehydratase: acnB (PKF022_09580).
(3) cis-Aconitate => Isocitrate. Isocitrate <=> cis-Aconitate + H2O (R01900, EC 4.2.1.3). Catalysed by aconitate hydratase 2 / 2-methylisocitrate dehydratase: acnB.
(4) Isocitrate => Glyoxylate. Isocitrate <=> Succinate + Glyoxylate (R00479, EC 4.1.3.1). Catalysed by isocitrate/methylisocitrate lyase: aceA (PKF022_04790).
(5) Acetyl-CoA + Glyoxylate <=> (S)-Malate. (S)-Malate + CoA <=> Acetyl-CoA + H2O + Glyoxylate (R00472, EC 2.3.3.9). Catalysed by malate synthase: glcB (PKF022_07370).
(6) (S)-Malate <=> Oxaloacetate. (S)-Malate + NAD+ <=> Oxaloacetate + NADH + H+ (R00342, EC 1.1.1.37). Catalysed by malate dehydrogenase: mdH (PKF022_07880).

Reaction sequence 3:
(1) Oxaloacetate + Acetyl-CoA <=> Citrate. Reaction R00351 (gltA), as in step 1 of reaction sequence 2.
(2) Citrate => Isocitrate. Reaction R01325 (acnB), as in step 2 of reaction sequence 2. Then: Reaction R01900 (acnB), as in step 3 of reaction sequence 2. Alternatively: Citrate <=> Isocitrate (R01324, EC 4.2.1.3). Catalysed by aconitate hydratase 2 / 2-methylisocitrate dehydratase: acnB.
(3) Isocitrate => 2-Oxoglutarate. Isocitrate + NADP+ <=> Oxalosuccinate + NADPH + H+ (R01899, EC 1.1.1.42). Catalysed by isocitrate dehydrogenase: icd2 (PKF022_03990). Then: Oxalosuccinate <=> 2-Oxoglutarate + CO2 (R00268, EC 1.1.1.42). Catalysed by isocitrate dehydrogenase: icd2. Alternatively: Isocitrate + NADP+ <=> 2-Oxoglutarate + CO2 + NADPH + H+ (R00267, EC 1.1.1.42). Catalysed by isocitrate dehydrogenase: icd2.

Reaction sequence 4 (genes listed for only part of it):
(1) D-Fructose 6-phosphate + D-Glyceraldehyde 3-phosphate <=> D-Erythrose 4-phosphate + D-Xylulose 5-phosphate (R01067, EC 2.2.1.1). Catalysed by transketolase: tktA (PKF022_02330).
(2) D-Erythrose 4-phosphate + D-Fructose 6-phosphate <=> Sedoheptulose 7-phosphate + D-Glyceraldehyde 3-phosphate. Reaction R08575.
(3) Sedoheptulose 7-phosphate + D-Glyceraldehyde 3-phosphate <=> D-Ribose 5-phosphate + D-Xylulose 5-phosphate (R01641, EC 2.2.1.1). Catalysed by transketolase: tktA.
(4) D-Xylulose 5-phosphate <=> D-Ribulose 5-phosphate. Reaction R01529.
(5) D-Ribulose 5-phosphate <=> D-Ribose 5-phosphate. D-Ribose 5-phosphate <=> D-Ribulose 5-phosphate (R01056, EC 5.3.1.6). Catalysed by ribose 5-phosphate isomerase A: rpiA (PKF022_07480).

Reaction sequence 5 (genes listed for only part of it):
(1) CO2 + D-Ribulose 1,5-bisphosphate => 3-Phospho-D-glycerate. Reaction R00024.
(2) 3-Phospho-D-glycerate <=> 3-Phospho-D-glyceroyl phosphate. Reaction R01512 (pgk), as in step 3 of reaction sequence 1.
(3) 3-Phospho-D-glyceroyl phosphate <=> D-Glyceraldehyde 3-phosphate. Reaction R01061 (hexC), as in step 2 of reaction sequence 1.
(4) D-Glyceraldehyde 3-phosphate <=> Glycerone phosphate. Reaction R01015 (tpiA), as in step 1 of reaction sequence 1.
(5) D-Glyceraldehyde 3-phosphate + Glycerone phosphate <=> D-Fructose 1,6-bisphosphate. D-Fructose 1,6-bisphosphate <=> Glycerone phosphate + D-Glyceraldehyde 3-phosphate (R01068, EC 4.1.2.13). Catalysed by fructose-bisphosphate aldolase, class II: cbbA (PKF022_16240).
(6) D-Fructose 1,6-bisphosphate => D-Fructose 6-phosphate. D-Fructose 1,6-bisphosphate + H2O <=> D-Fructose 6-phosphate + Orthophosphate (R00762, EC 3.1.3.11). Catalysed by fructose-1,6-bisphosphatase I: fbp (PKF022_12340).
(7) D-Fructose 6-phosphate + D-Glyceraldehyde 3-phosphate <=> D-Erythrose 4-phosphate + D-Xylulose 5-phosphate. Reaction R01067 (tktA), as in step 1 of reaction sequence 4.
(8) D-Erythrose 4-phosphate + Glycerone phosphate => Sedoheptulose 1,7-bisphosphate. Sedoheptulose 1,7-bisphosphate <=> Glycerone phosphate + D-Erythrose 4-phosphate (R01829, EC 4.1.2.13). Catalysed by fructose-bisphosphate aldolase, class II: cbbA.
(9) From the product of step 7: D-Erythrose 4-phosphate + D-Fructose 6-phosphate <=> Sedoheptulose 7-phosphate + D-Glyceraldehyde 3-phosphate. Reaction R08575.
(10) From the product of step 8: Sedoheptulose 1,7-bisphosphate => Sedoheptulose 7-phosphate. Reaction R01845.
(11) Sedoheptulose 7-phosphate + D-Glyceraldehyde 3-phosphate <=> D-Ribose 5-phosphate + D-Xylulose 5-phosphate. Reaction R01641 (tktA), as in step 3 of reaction sequence 4.
(12) D-Ribose 5-phosphate <=> D-Ribulose 5-phosphate. Reaction R01056 (rpiA), as in step 5 of reaction sequence 4.
(13) From the product of step 11: D-Xylulose 5-phosphate <=> D-Ribulose 5-phosphate. Reaction R01529.
(14) D-Ribulose 5-phosphate => D-Ribulose 1,5-bisphosphate. Reaction R01523.

Reaction sequence 6 (genes listed for only part of it):
(1) Acetyl-CoA + Oxaloacetate <=> Citrate. Reaction R00351 (gltA), as in step 1 of reaction sequence 2.
(2) Citrate => Isocitrate. Reaction R01325 (acnB), as in step 2 of reaction sequence 2. Then: Reaction R01900 (acnB), as in step 3 of reaction sequence 2. Alternatively: Reaction R01324 (acnB), as in step 2 of reaction sequence 3.
(3) Isocitrate => 2-Oxoglutarate. Reaction R01899 (icd2), as in step 3 of reaction sequence 3. Then: Reaction R00268 (icd2), as in step 3 of reaction sequence 3. Alternatively: Reaction R00267 (icd2), as in step 3 of reaction sequence 3.
(4) 2-Oxoglutarate + Enzyme N6-(lipoyl)lysine => [Dihydrolipoyllysine-residue succinyltransferase] S-succinyldihydrolipoyllysine. 2-Oxoglutarate + Thiamin diphosphate <=> 3-Carboxy-1-hydroxypropyl-ThPP + CO2 (R00621, EC 1.2.4.2). Catalysed by 2-oxoglutarate dehydrogenase E1 component: sucA (PKF022_08650). Then: 3-Carboxy-1-hydroxypropyl-ThPP + Enzyme N6-(lipoyl)lysine <=> [Dihydrolipoyllysine-residue succinyltransferase] S-succinyldihydrolipoyllysine + Thiamin diphosphate (R03316, EC 1.2.4.2). Catalysed by 2-oxoglutarate dehydrogenase E1 component: sucA. Alternatively: 2-Oxoglutarate + Enzyme N6-(lipoyl)lysine <=> [Dihydrolipoyllysine-residue succinyltransferase] S-succinyldihydrolipoyllysine + CO2 (R01700, EC 1.2.4.2). Catalysed by 2-oxoglutarate dehydrogenase E1 component: sucA.
(5) [Dihydrolipoyllysine-residue succinyltransferase] S-succinyldihydrolipoyllysine => Succinyl-CoA + Enzyme N6-(dihydrolipoyl)lysine. Succinyl-CoA + Enzyme N6-(dihydrolipoyl)lysine <=> CoA + [Dihydrolipoyllysine-residue succinyltransferase] S-succinyldihydrolipoyllysine (R02570, EC 2.3.1.61). Catalysed by 2-oxoglutarate dehydrogenase E2 component (dihydrolipoamide succinyltransferase): sucB (PKF022_08660).
(6) Enzyme N6-(dihydrolipoyl)lysine => Enzyme N6-(lipoyl)lysine. Enzyme N6-(dihydrolipoyl)lysine + NAD+ <=> Enzyme N6-(lipoyl)lysine + NADH + H+ (R07618, EC 1.8.1.4). Catalysed by dihydrolipoyl dehydrogenase: lpd (PKF022_07680), odhL (PKF022_08670).
(7) Succinyl-CoA <=> Succinate. ATP + Succinate + CoA <=> ADP + Orthophosphate + Succinyl-CoA (R00405, EC 6.2.1.5). Catalysed by succinyl-CoA synthetase alpha subunit: sucD (PKF022_16410); succinyl-CoA synthetase beta subunit: sucC (PKF022_16420).
(8) Succinate <=> Fumarate. Quinone + Succinate <=> Hydroquinone + Fumarate (R02164, EC 1.3.5.1). Catalysed by succinate dehydrogenase flavoprotein subunit: sdhA (PKF022_07920); succinate dehydrogenase iron-sulfur subunit: sdhB-1 (PKF022_07930); succinate dehydrogenase cytochrome b subunit: sdhC (PKF022_07900); succinate dehydrogenase membrane anchor subunit: sdhD (PKF022_07910).
(9) Fumarate <=> (S)-Malate. Reaction R01082.
(10) (S)-Malate <=> Oxaloacetate. Reaction R00342 (mdH), as in step 6 of reaction sequence 2.

Reaction sequence 7 (genes listed for only part of it):
(1) Phosphoenolpyruvate => Oxaloacetate. Orthophosphate + Oxaloacetate <=> H2O + Phosphoenolpyruvate + CO2 (R00345, EC 4.1.1.31). Catalysed by phosphoenolpyruvate carboxylase: ppc (PKF022_14730).
(2) Oxaloacetate <=> (S)-Malate. Reaction R00343.
(3) (S)-Malate <=> Pyruvate + CO2. (S)-Malate + NADP+ <=> Pyruvate + CO2 + NADPH + H+ (R00216, EC 1.1.1.40). Catalysed by malate dehydrogenase (oxaloacetate-decarboxylating)(NADP+): maeB (PKF022_02300).
(4) Pyruvate => Phosphoenolpyruvate. Reaction R00206.

Further reactions:
- Acetyl-CoA => Malonyl-CoA. ATP + Acetyl-CoA + HCO3- <=> ADP + Orthophosphate + Malonyl-CoA (R00742, EC 6.4.1.2). Catalysed by acetyl-CoA carboxylase, biotin carboxylase subunit: accC (PKF022_02150); acetyl-CoA carboxylase carboxyl transferase subunit beta: accD (PKF022_08060); acetyl-CoA carboxylase biotin carboxyl carrier protein: accB_1 (PKF022_02160), accB_2 (PKF022_05160).
- Propanoyl-CoA => (S)-Methylmalonyl-CoA. ATP + Propanoyl-CoA + HCO3- <=> ADP + Orthophosphate + (S)-Methylmalonyl-CoA (R01859, EC 6.4.1.3). Catalysed by propionyl-CoA carboxylase alpha subunit: pccA (PKF022_09300); propionyl-CoA carboxylase beta subunit: PKF022_09290.
- alpha-D-Glucose 6-phosphate <=> D-Fructose 6-phosphate (R13199, EC 5.3.1.9). Catalysed by glucose-6-phosphate isomerase: pgi1 (PKF022_10770).
- Glycine => L-Serine. 5,10-Methylenetetrahydrofolate + Glycine + H2O <=> Tetrahydrofolate + L-Serine (R00945, EC 2.1.2.1). Catalysed by glycine hydroxymethyltransferase: glyA1 (PKF022_02880).
- Glycine => Ammonia. Glycine + Tetrahydrofolate + NAD+ <=> 5,10-Methylenetetrahydrofolate + Ammonia + CO2 + NADH + H+ (R01221, EC 1.4.1.27). Catalysed by dihydrolipoyl dehydrogenase: lpd, odhL; glycine cleavage system H protein: gcvH2 (PKF022_00270).
- Acetate <=> Acetyl phosphate. ATP + Acetate <=> ADP + Acetyl phosphate (R00315, EC 2.7.2.1). Catalysed by acetate kinase: ackA (PKF022_05250).
- Acetate => Acetyl-CoA. ATP + Acetate + CoA <=> AMP + Diphosphate + Acetyl-CoA (R00235, EC 6.2.1.1). Catalysed by acetyl-CoA synthetase: acsA (PKF022_10910).
- 10-Formyltetrahydrofolate => 5,10-Methenyltetrahydrofolate. 5,10-Methenyltetrahydrofolate + H2O <=> 10-Formyltetrahydrofolate + H+ (R01655, EC 3.5.4.9). Catalysed by methylenetetrahydrofolate dehydrogenase (NADP+) / methenyltetrahydrofolate cyclohydrolase: folD (PKF022_07630).
- 5,10-Methenyltetrahydrofolate => 5,10-Methylenetetrahydrofolate. 5,10-Methylenetetrahydrofolate + NADP+ <=> 5,10-Methenyltetrahydrofolate + NADPH (R01220, EC 1.5.1.5). Catalysed by methylenetetrahydrofolate dehydrogenase (NADP+) / methenyltetrahydrofolate cyclohydrolase: folD.
- 5,10-Methylenetetrahydrofolate => 5-Methyltetrahydrofolate. 5-Methyltetrahydrofolate + NAD+ <=> 5,10-Methylenetetrahydrofolate + NADH + H+ (R07168, EC 1.5.1.54). Catalysed by methylenetetrahydrofolate reductase (NADH): metF (PKF022_18000).
- 3-Oxopropanoate => Acetyl-CoA. 3-Oxopropanoate + CoA + NAD+ <=> Acetyl-CoA + CO2 + NADH + H+ (R00705, EC 1.2.1.18, 1.2.1.27). Catalysed by malonate-semialdehyde dehydrogenase (acetylating) / methylmalonate-semialdehyde dehydrogenase: mmsA (PKF022_10220).
- 3-Oxopropanoate => Acetyl-CoA. 3-Oxopropanoate + CoA + NADP+ <=> Acetyl-CoA + CO2 + NADPH + H+ (R00706, EC 1.2.1.18). Catalysed by malonate-semialdehyde dehydrogenase (acetylating) / methylmalonate-semialdehyde dehydrogenase: mmsA.
- Dihydrolipoylprotein => Lipoylprotein. Dihydrolipoylprotein + NAD+ <=> Lipoylprotein + NADH + H+ (R03815, EC 1.8.1.4). Catalysed by dihydrolipoyl dehydrogenase: lpd, odhL.
- 3-Phosphonooxypyruvate => O-Phospho-L-serine. O-Phospho-L-serine + 2-Oxoglutarate <=> 3-Phosphonooxypyruvate + L-Glutamate (R04173, EC 2.6.1.52). Catalysed by phosphoserine aminotransferase: serC-1 (PKF022_13740).
- L-Serine => O-Acetyl-L-serine. L-Serine + Acetyl-CoA <=> O-Acetyl-L-serine + CoA (R00586, EC 2.3.1.30). Catalysed by serine O-acetyltransferase: cysE (PKF022_08770).
- D-Ribose 5-phosphate <=> 5-Phospho-alpha-D-ribose 1-diphosphate. ATP + D-Ribose 5-phosphate <=> AMP + 5-Phospho-alpha-D-ribose 1-diphosphate (R01049, EC 2.7.6.1). Catalysed by ribose-phosphate pyrophosphokinase: prsA (PKF022_17200).
- (Z)-But-2-ene-1,2,3-tricarboxylate <=> (2S,3R)-3-Hydroxybutane-1,2,3-tricarboxylate. (2S,3R)-3-Hydroxybutane-1,2,3-tricarboxylate <=> (Z)-But-2-ene-1,2,3-tricarboxylate + H2O (R04425, EC 4.2.1.99). Catalysed by aconitate hydratase 2 / 2-methylisocitrate dehydratase: acnB.
- Pyruvate => Acetyl-CoA. Pyruvate + CoA + NAD+ <=> Acetyl-CoA + CO2 + NADH + H+ (R00209, EC 1.2.1.104). Catalysed by pyruvate dehydrogenase E1 component: pdhA (PKF022_07660); dihydrolipoyl dehydrogenase: lpd, odhL; pyruvate dehydrogenase E2 component (dihydrolipoyllysine-residue acetyltransferase): pdhB (PKF022_07670).
- (S)-3-Hydroxybutanoyl-CoA <=> Acetoacetyl-CoA. (S)-3-Hydroxybutanoyl-CoA + NADP+ <=> Acetoacetyl-CoA + NADPH + H+ (R01976, EC 1.1.1.157). Catalysed by 3-hydroxybutyryl-CoA dehydrogenase: hbdA (PKF022_07820).
- 2-Oxoglutarate => Succinyl-CoA. 2-Oxoglutarate + CoA + NAD+ <=> Succinyl-CoA + CO2 + NADH + H+ (R08549, EC 1.2.1.105). Catalysed by 2-oxoglutarate dehydrogenase E1 component: sucA; dihydrolipoyl dehydrogenase: lpd, odhL; 2-oxoglutarate dehydrogenase E2 component (dihydrolipoamide succinyltransferase): sucB.
- alpha-D-Glucose 6-phosphate <=> beta-D-Fructose 6-phosphate (R02740, EC 5.3.1.9). Catalysed by glucose-6-phosphate isomerase: pgi1.
- L-Serine => Ammonia + Pyruvate. L-Serine <=> Pyruvate + Ammonia (R00220, EC 4.3.1.19). Catalysed by threonine dehydratase: ilvA (PKF022_17000).
- Formate => CO2. Formate + NAD+ <=> H+ + CO2 + NADH (R00519, EC 1.17.1.9). Catalysed by formate dehydrogenase iron-sulfur subunit: fdhB (PKF022_06210); formate dehydrogenase subunit gamma: fdhC (PKF022_06230); formate dehydrogenase beta subunit: PKF022_10860.

The pathway described above: Carbon metabolism - Polynucleobacter sp. KF022
KEGG pathway polk01200
Class: Pathway map

Carbon metabolism is the most basic aspect of life. This map presents an overall view of central carbon metabolism, where the number of carbons is shown for each compound denoted by a circle, excluding a cofactor (CoA, CoM, THF, or THMPT) that is replaced by an asterisk. The map contains carbon utilization pathways of glycolysis (map00010), pentose phosphate pathway (map00030), and citrate cycle (map00020), and six known carbon fixation pathways (map00710 and map00720) as well as some pathways of methane metabolism (map00680). The six carbon fixation pathways are: (1) reductive pentose phosphate cycle (Calvin cycle) in plants and cyanobacteria that perform oxygenic photosynthesis, (2) reductive citrate cycle in photosynthetic green sulfur bacteria and some chemolithoautotrophs, (3) 3-hydroxypropionate bi-cycle in photosynthetic green nonsulfur bacteria, two variants of 4-hydroxybutyrate pathways in Crenarchaeota called (4) hydroxypropionate-hydroxybutyrate cycle and (5) dicarboxylate-hydroxybutyrate cycle, and (6) reductive acetyl-CoA pathway in methanogenic bacteria.

Modules complete in this genome:
- Citrate cycle, first carbon oxidation, oxaloacetate => 2-oxoglutarate (M00010)
- Citrate cycle, second carbon oxidation, 2-oxoglutarate => oxaloacetate (M00011)
- Glyoxylate cycle (M00012)
- Glycolysis, core module involving three-carbon compounds (M00002)
- PRPP biosynthesis, ribose-5P => PRPP (M00005)
- Pentose phosphate pathway, non-oxidative phase, fructose-6P => ribose-5P (M00007)
- CAM (Crassulacean acid metabolism), dark (M00168)
- Pyruvate oxidation, pyruvate => acetyl-CoA (M00307)
